L-leucine biosynthesis in an organism or community that the file does not name
Subsystem of output_orthofinder_from_HS (PaulineGHG/aucomana), a genome-scale metabolic model of an organism or community that the file does not name. It holds 5 reactions and 5 genes.

1. 2-isopropylmalate synthase
   3-methyl-2-oxobutanoate + H2O + acetyl-CoA → H+ + (2S)-2-isopropylmalate + coenzyme A  (cytosol)
   Genes: SF0069

2. 3-isopropylmalate dehydratase
   2-isopropylmaleate + H2O ⇌ (2S)-2-isopropylmalate  (cytosol)
   Genes: (SF0067) or (SF0066)

3. 3-isopropylmalate dehydrogenase
   (2R,3S)-3-isopropylmalate + NAD+ → (2S)-2-isopropyl-3-oxosuccinate + NADH + H+  (cytosol)
   Genes: SF0068

4. branched-chain-amino-acid transaminase
   L-leucine + 2-oxoglutarate ⇌ L-glutamate + 4-methyl-2-oxopentanoate  (cytosol)
   Genes: SF3845

5. 3-isopropylmalate dehydratase
   (2R,3S)-3-isopropylmalate ⇌ 2-isopropylmaleate + H2O  (cytosol)
   Genes: (SF0067) or (SF0066)